One subsystem of Klebsiella_oxytoca_Metacyc (JunGeng/Microbiota-D3), a genome-scale metabolic model of Klebsiella oxytoca: 3 reactions and 4 genes.

- precorrin-3A + NADH + oxygen + H+ → precorrin-3B + NAD+ + H2O in the system. precorrin 3B synthase;precorrin-3B synthase (EC 1.14.13.83), encoded by WP_032748722.1 or WP_032748724.1.
- S-Adenosyl-L-methionine + uroporphyrinogen-III → S-adenosyl-L-homocysteine + precorrin-1 + H+ in the system. uroporphyrinogen-III C-methyltransferase;uroporphyrin-III (C2)-methyltransferase;S-adenosyl-L-methionine:uroporphyrinogen-III C-methyltransferase;uroporphyrinogen-III (C2)-methyltransferase, encoded by WP_004854905.1 or WP_047722992.1.
- precorrin-1 + S-Adenosyl-L-methionine → S-adenosyl-L-homocysteine + precorrin-2 in the system. uroporphyrinogen-III (C7)-methyltransferase;uroporphyrin-III (C7)-methyltransferase;precorrin-1 C-methyltransferase;S-adenosyl-L-methionine:precorrin-1 C-methyltransferase, encoded by WP_004854905.1 or WP_047722992.1.

Genes: WP_004854905.1, WP_047722992.1, WP_032748722.1, WP_032748724.1

Subsystem: cob(II)yrinate a,c-diamide biosynthesis II (late cobalt incorporation)